HepG2model (SysBioChalmers/EnzymeConstrained_humanModels): Vitamin E metabolism
Organism: Homo sapiens
37 reactions and 34 genes.

reaction | equation | compartment | EC | gene rule | PMID
HMR_6426 | alpha-tocotrienol + H+ + NADPH + O2 -> 13-hydroxy-alpha-tocotrienol + H2O + NADP+ | cytosol | 1.14.13.30 | CYP4F11 or CYP4F2 or CYP4F3 | -
HMR_6428 | 13-hydroxy-alpha-tocotrienol + NADPH + O2 -> 13-carboxy-alpha-tocotrienol + H+ + H2O + NADP+ | cytosol | 1.14.13.30 | CYP4F11 or CYP4F2 or CYP4F3 | -
HMR_6427 | alpha-tocotrienol + H+ + NADPH + O2 -> 13-hydroxy-alpha-tocotrienol + H2O + NADP+ | endoplasmic reticulum | 1.14.13.30 | CYP4F11 or CYP4F2 or CYP4F3 | -
HMR_6429 | 13-hydroxy-alpha-tocotrienol + NADPH + O2 -> 13-carboxy-alpha-tocotrienol + H+ + H2O + NADP+ | endoplasmic reticulum | 1.14.13.30 | CYP4F11 or CYP4F2 or CYP4F3 | -
HMR_6432 | 13-carboxy-alpha-tocotrienol + ATP + CoA + 3 H+ + H2O + NAD+ + O2 -> 11-carboxy-alpha-tocotrienol + AMP + H2O2 + NADH + PPi + propanoyl-CoA | mitochondria | 1.1.1.35, 1.3.3.6, 2.3.1.154, 2.3.1.16, 3.1.2.2, 4.2.1.17, 5.1.99.4, 6.2.1.- | ACAA1 or HSD17B10 or HADHA or ACOX3 or ACOT7 or ACOT8 or ACOT2 or ECHS1 or SLC27A1 or HSD17B4 or HADHB or HADH or SLC27A2 or SLC27A3 or AASDH or ACOX1 or ACSF2 or SLC27A4 or ACAA2 or ACSF3 or ACOT1 or AMACR | -
HMR_6433 | 11-carboxy-alpha-tocotrienol + ATP + CoA + H+ + H2O + NAD+ + O2 -> 9-carboxy-alpha-tocotrienol + acetyl-CoA + AMP + H2O2 + NADH + PPi | mitochondria | 1.1.1.35, 1.3.1.34, 1.3.3.6, 2.3.1.16, 3.1.2.2, 3.1.2.27, 4.2.1.17, 5.1.99.4, 5.3.3.8, 6.2.1.- | ACAA1 or HSD17B10 or HADHA or ACOX3 or ACOT7 or ACOT8 or DECR1 or ACOT2 or ECHS1 or SLC27A1 or HSD17B4 or HADHB or HADH or SLC27A2 or SLC27A3 or AASDH or ACOX1 or ACSF2 or SLC27A4 or ACAA2 or ECI1 or ACSF3 or ACOT1 or ECI2 or AMACR or DECR2 | -
HMR_6434 | 9-carboxy-alpha-tocotrienol + ATP + CoA + 3 H+ + H2O + NAD+ + O2 -> 7-carboxy-alpha-tocotrienol + AMP + H2O2 + NADH + PPi + propanoyl-CoA | mitochondria | - | - | -
HMR_6435 | 7-carboxy-alpha-tocotrienol + ATP + CoA + 3 H+ + H2O + NAD+ + O2 -> 5-carboxy-alpha-chromanol + acetyl-CoA + AMP + H2O2 + NADH + PPi | mitochondria | 1.1.1.35, 1.3.1.34, 1.3.3.6, 2.3.1.16, 3.1.2.2, 3.1.2.27, 4.2.1.17, 5.1.99.4, 5.3.3.8, 6.2.1.- | ACAA1 or HSD17B10 or HADHA or ACOX3 or ACOT7 or ACOT8 or DECR1 or ACOT2 or ECHS1 or SLC27A1 or HSD17B4 or HADHB or HADH or SLC27A2 or SLC27A3 or AASDH or ACOX1 or ACSF2 or SLC27A4 or ACAA2 or ECI1 or ACSF3 or ACOT1 or ECI2 or AMACR or DECR2 | -
HMR_6436 | 5-carboxy-alpha-chromanol + ATP + CoA + H+ + H2O + NAD+ + O2 -> 3-carboxy-alpha-chromanol + AMP + H2O2 + NADH + PPi + propanoyl-CoA | mitochondria | 1.1.1.35, 1.3.3.6, 2.3.1.154, 2.3.1.16, 3.1.2.2, 4.2.1.17, 5.1.99.4, 6.2.1.- | ACAA1 or HSD17B10 or HADHA or ACOX3 or ACOT7 or ACOT8 or ACOT2 or ECHS1 or SLC27A1 or HSD17B4 or HADHB or HADH or SLC27A2 or SLC27A3 or AASDH or ACOX1 or ACSF2 or SLC27A4 or ACAA2 or ACSF3 or ACOT1 or AMACR | -
HMR_6441 | gamma-tocotrienol + H+ + NADPH + O2 -> 13-hydroxy-gamma-tocotrienol + H2O + NADP+ | cytosol | 1.14.13.30 | CYP4F11 or CYP4F2 or CYP4F3 | -
HMR_6443 | 13-hydroxy-gamma-tocotrienol + NADPH + O2 -> 13-carboxy-gamma-tocotrienol + H+ + H2O + NADP+ | cytosol | 1.14.13.30 | CYP4F11 or CYP4F2 or CYP4F3 | -
HMR_6442 | gamma-tocotrienol + H+ + NADPH + O2 -> 13-hydroxy-gamma-tocotrienol + H2O + NADP+ | endoplasmic reticulum | 1.14.13.30 | CYP4F11 or CYP4F2 or CYP4F3 | -
HMR_6444 | 13-hydroxy-gamma-tocotrienol + NADPH + O2 -> 13-carboxy-gamma-tocotrienol + H+ + H2O + NADP+ | endoplasmic reticulum | 1.14.13.30 | CYP4F11 or CYP4F2 or CYP4F3 | -
HMR_6447 | 13-carboxy-gamma-tocotrienol + ATP + CoA + 3 H+ + H2O + NAD+ + O2 -> 11-carboxy-gamma-tocotrienol + AMP + H2O2 + NADH + PPi + propanoyl-CoA | mitochondria | - | - | -
HMR_6448 | 11-carboxy-gamma-tocotrienol + ATP + CoA + H+ + H2O + NAD+ + O2 -> 9-carboxy-gamma-tocotrienol + acetyl-CoA + AMP + H2O2 + NADH + PPi | mitochondria | 1.1.1.35, 1.3.1.34, 1.3.3.6, 2.3.1.16, 3.1.2.2, 3.1.2.27, 4.2.1.17, 5.1.99.4, 5.3.3.8, 6.2.1.- | ACAA1 or HSD17B10 or HADHA or ACOX3 or ACOT7 or ACOT8 or DECR1 or ACOT2 or ECHS1 or SLC27A1 or HSD17B4 or HADHB or HADH or SLC27A2 or SLC27A3 or AASDH or ACOX1 or ACSF2 or SLC27A4 or ACAA2 or ECI1 or ACSF3 or ACOT1 or ECI2 or AMACR or DECR2 | -
HMR_6450 | 9-carboxy-gamma-tocotrienol + ATP + CoA + 3 H+ + H2O + NAD+ + O2 -> 7-carboxy-gamma-tocotrienol + AMP + H2O2 + NADH + PPi + propanoyl-CoA | mitochondria | 1.1.1.35, 1.3.3.6, 2.3.1.154, 2.3.1.16, 3.1.2.2, 4.2.1.17, 5.1.99.4, 6.2.1.- | ACAA1 or HSD17B10 or HADHA or ACOX3 or ACOT7 or ACOT8 or ACOT2 or ECHS1 or SLC27A1 or HSD17B4 or HADHB or HADH or SLC27A2 or SLC27A3 or AASDH or ACOX1 or ACSF2 or SLC27A4 or ACAA2 or ACSF3 or ACOT1 or AMACR | -
HMR_6451 | 7-carboxy-gamma-tocotrienol + ATP + CoA + 3 H+ + H2O + NAD+ + O2 -> 5-carboxy-gamma-chromanol + acetyl-CoA + AMP + H2O2 + NADH + PPi | mitochondria | 1.1.1.35, 1.3.1.34, 1.3.3.6, 2.3.1.16, 3.1.2.2, 3.1.2.27, 4.2.1.17, 5.1.99.4, 5.3.3.8, 6.2.1.- | ACAA1 or HSD17B10 or HADHA or ACOX3 or ACOT7 or ACOT8 or DECR1 or ACOT2 or ECHS1 or SLC27A1 or HSD17B4 or HADHB or HADH or SLC27A2 or SLC27A3 or AASDH or ACOX1 or ACSF2 or SLC27A4 or ACAA2 or ECI1 or ACSF3 or ACOT1 or ECI2 or AMACR or DECR2 | -
HMR_6453 | 5-carboxy-gamma-chromanol + ATP + CoA + H+ + H2O + NAD+ + O2 -> AMP + gamma-carboxyethyl-hydroxychroman + H2O2 + NADH + PPi + propanoyl-CoA | mitochondria | 1.1.1.35, 1.3.3.6, 2.3.1.154, 2.3.1.16, 3.1.2.2, 4.2.1.17, 5.1.99.4, 6.2.1.- | ACAA1 or HSD17B10 or HADHA or ACOX3 or ACOT7 or ACOT8 or ACOT2 or ECHS1 or SLC27A1 or HSD17B4 or HADHB or HADH or SLC27A2 or SLC27A3 or AASDH or ACOX1 or ACSF2 or SLC27A4 or ACAA2 or ACSF3 or ACOT1 or AMACR | -
HMR_6464 | gamma-tocopherol + H+ + NADPH + O2 -> 13-hydroxy-gamma-tocopherol + H2O + NADP+ | cytosol | 1.14.13.30 | CYP4F11 or CYP4F2 or CYP4F3 | -
HMR_6466 | 13-hydroxy-gamma-tocopherol + NADPH + O2 -> 13-carboxy-gamma-tocopherol + H+ + H2O + NADP+ | cytosol | 1.14.13.30 | CYP4F11 or CYP4F2 or CYP4F3 | -
HMR_6465 | gamma-tocopherol + H+ + NADPH + O2 -> 13-hydroxy-gamma-tocopherol + H2O + NADP+ | endoplasmic reticulum | 1.14.13.30 | CYP4F11 or CYP4F2 or CYP4F3 | -
HMR_6467 | 13-hydroxy-gamma-tocopherol + NADPH + O2 -> 13-carboxy-gamma-tocopherol + H+ + H2O + NADP+ | endoplasmic reticulum | 1.14.13.30 | CYP4F11 or CYP4F2 or CYP4F3 | -
HMR_6470 | 13-carboxy-gamma-tocopherol + ATP + CoA + H+ + H2O + NAD+ + O2 -> 11-carboxy-gamma-chromanol + AMP + H2O2 + NADH + PPi + propanoyl-CoA | mitochondria | - | - | -
HMR_6471 | 11-carboxy-gamma-chromanol + ATP + CoA + H+ + H2O + NAD+ + O2 -> 9-carboxy-gamma-chromanol + acetyl-CoA + AMP + H2O2 + NADH + PPi | mitochondria | 1.1.1.35, 1.3.3.6, 2.3.1.154, 2.3.1.16, 3.1.2.2, 4.2.1.17, 5.1.99.4, 6.2.1.- | ACAA1 or HSD17B10 or HADHA or ACOX3 or ACOT7 or ACOT8 or ACOT2 or ECHS1 or SLC27A1 or HSD17B4 or HADHB or HADH or SLC27A2 or SLC27A3 or AASDH or ACOX1 or ACSF2 or SLC27A4 or ACAA2 or ACSF3 or ACOT1 or AMACR | -
HMR_6472 | 9-carboxy-gamma-chromanol + ATP + CoA + H+ + H2O + NAD+ + O2 -> 7-carboxy-gamma-chromanol + AMP + H2O2 + NADH + PPi + propanoyl-CoA | mitochondria | 1.1.1.35, 1.3.3.6, 2.3.1.154, 2.3.1.16, 3.1.2.2, 4.2.1.17, 5.1.99.4, 6.2.1.- | ACAA1 or HSD17B10 or HADHA or ACOX3 or ACOT7 or ACOT8 or ACOT2 or ECHS1 or SLC27A1 or HSD17B4 or HADHB or HADH or SLC27A2 or SLC27A3 or AASDH or ACOX1 or ACSF2 or SLC27A4 or ACAA2 or ACSF3 or ACOT1 or AMACR | -
HMR_6473 | 7-carboxy-gamma-chromanol + ATP + CoA + H+ + H2O + NAD+ + O2 -> 5-carboxy-gamma-chromanol + acetyl-CoA + AMP + H2O2 + NADH + PPi | mitochondria | 1.1.1.35, 1.3.3.6, 2.3.1.154, 2.3.1.16, 3.1.2.2, 4.2.1.17, 5.1.99.4, 6.2.1.- | ACAA1 or HSD17B10 or HADHA or ACOX3 or ACOT7 or ACOT8 or ACOT2 or ECHS1 or SLC27A1 or HSD17B4 or HADHB or HADH or SLC27A2 or SLC27A3 or AASDH or ACOX1 or ACSF2 or SLC27A4 or ACAA2 or ACSF3 or ACOT1 or AMACR | -
HMR_6476 | alpha-tocopherol + H+ + NADPH + O2 -> 13-hydroxy-alpha-tocopherol + H2O + NADP+ | cytosol | 1.14.13.30 | CYP4F11 or CYP4F2 or CYP4F3 | -
HMR_6478 | 13-hydroxy-alpha-tocopherol + NADPH + O2 -> 13-carboxy-alpha-tocopherol + H+ + H2O + NADP+ | cytosol | 1.14.13.30 | CYP4F11 or CYP4F2 or CYP4F3 | -
HMR_6477 | alpha-tocopherol + H+ + NADPH + O2 -> 13-hydroxy-alpha-tocopherol + H2O + NADP+ | endoplasmic reticulum | 1.14.13.30 | CYP4F11 or CYP4F2 or CYP4F3 | -
HMR_6479 | 13-hydroxy-alpha-tocopherol + NADPH + O2 -> 13-carboxy-alpha-tocopherol + H+ + H2O + NADP+ | endoplasmic reticulum | 1.14.13.30 | CYP4F11 or CYP4F2 or CYP4F3 | -
HMR_6482 | 13-carboxy-alpha-tocopherol + ATP + CoA + H+ + H2O + NAD+ + O2 -> 11-carboxy-alpha-chromanol + AMP + H2O2 + NADH + PPi + propanoyl-CoA | mitochondria | - | - | -
HMR_6484 | 11-carboxy-alpha-chromanol + ATP + CoA + H+ + H2O + NAD+ + O2 -> 9-carboxy-alpha-chromanol + acetyl-CoA + AMP + H2O2 + NADH + PPi | mitochondria | 1.1.1.35, 1.3.3.6, 2.3.1.154, 2.3.1.16, 3.1.2.2, 4.2.1.17, 5.1.99.4, 6.2.1.- | ACAA1 or HSD17B10 or HADHA or ACOX3 or ACOT7 or ACOT8 or ACOT2 or ECHS1 or SLC27A1 or HSD17B4 or HADHB or HADH or SLC27A2 or SLC27A3 or AASDH or ACOX1 or ACSF2 or SLC27A4 or ACAA2 or ACSF3 or ACOT1 or AMACR | -
HMR_6486 | 9-carboxy-alpha-chromanol + ATP + CoA + H+ + H2O + NAD+ + O2 -> 7-carboxy-alpha-chromanol + AMP + H2O2 + NADH + PPi + propanoyl-CoA | mitochondria | 1.1.1.35, 1.3.3.6, 2.3.1.154, 2.3.1.16, 3.1.2.2, 4.2.1.17, 5.1.99.4, 6.2.1.- | ACAA1 or HSD17B10 or HADHA or ACOX3 or ACOT7 or ACOT8 or ACOT2 or ECHS1 or SLC27A1 or HSD17B4 or HADHB or HADH or SLC27A2 or SLC27A3 or AASDH or ACOX1 or ACSF2 or SLC27A4 or ACAA2 or ACSF3 or ACOT1 or AMACR | -
HMR_6490 | gamma-carboxyethyl-hydroxychroman + UDP-glucuronate -> gamma-CEHC-glucuronide + UDP | cytosol | 2.4.1.17 | UGT2B10 or UGT2A3 or UGT2B7 or UGT1A1 | -
HMR_6492 | gamma-CEHC-glucuronide + H2O <-> gamma-carboxyethyl-hydroxychroman + glucuronate | cytosol | 3.2.1.31 | GUSB | -
HMR_6495 | 3-carboxy-alpha-chromanol + UDP-glucuronate -> alpha-CEHC-glucuronide + UDP | cytosol | 2.4.1.17 | UGT2B10 or UGT2A3 or UGT2B7 or UGT1A1 | -
HMR_6496 | alpha-CEHC-glucuronide + H2O -> 3-carboxy-alpha-chromanol + glucuronate | cytosol | 3.2.1.31 | GUSB | -